iAB965_mfa_version (AJBones/PhD-Models): genome-scale metabolic model of an organism or community that the file does not name
File iAB965_mfa_version.xml in the GitHub repository AJBones/PhD-Models.

The model has 966 reactions, 900 metabolites and 928 genes. Metabolites by compartment: cytoplasm 821, extracellular 79.

Subsystems (reactions, genes):
- Transport Reaction: 68, 189
- Purine metabolism: 62, 48
- Pyrimidine metabolism: 61, 50
- Porphyrin and chlorophyll metabolism: 42, 26
- Exchange and demand reactions: 27, 0
- Terpenoid backbone biosynthesis: 26, 13
- Arginine and proline metabolism: 25, 26
- Cysteine and methionine metabolism: 24, 30
- Pentose and glucuronate interconversions: 20, 28
- Phenylalanine, tyrosine and tryptophan biosynthesis: 20, 24
- Galactose metabolism: 19, 14
- Exchange Reaction: 19, 0
- Amino sugar and nucleotide sugar metabolism: 18, 16
- Folate biosynthesis: 18, 12
- Nicotinate and nicotinamide metabolism: 18, 13
- Pyruvate metabolism: 17, 20
- Butanoate metabolism: 15, 24
- Glycine, serine and threonine metabolism: 14, 14
- Lysine biosynthesis: 14, 16
- Glycerophospholipid metabolism: 14, 10
- Pantothenate and CoA biosynthesis: 12, 12
- Fructose and mannose metabolism: 12, 16
- Starch and sucrose metabolism: 11, 19
- Biomass Synthesis: 11, 0
- Histidine metabolism: 11, 13
- Unassigned: 10, 25
- Valine, leucine and isoleucine biosynthesis: 10, 11
- Riboflavin metabolism: 10, 19
- Drug metabolism - other enzymes: 10, 13
- Pentose phosphate pathway: 10, 16
- Fatty acid biosynthesis (lumped): 9, 0
- Peptidoglycan biosynthesis: 9, 10
- Glyoxylate and dicarboxylate metabolism: 9, 9
- Glycolysis / Gluconeogenesis: 8, 14
- Fatty acid metabolism: 8, 5
- Nitrogen metabolism: 8, 18
- Thiamine metabolism: 8, 8
- Vitamin B6 metabolism: 7, 5
- Glycerolipid metabolism: 7, 9
- Valine, leucine and isoleucine degradation: 6, 5
- Ubiquinone and other terpenoid-quinone biosynthesis: 6, 5
- Secondary bile acid biosynthesis: 6, 1
- Alternate Carbon Metabolism: 6, 12
- Citrate cycle (TCA cycle): 5, 5
- Propanoate metabolism: 4, 6
- Fatty acid biosynthesis: 4, 6
- One carbon pool by folate: 4, 5
- Glutathione metabolism: 4, 5
- Alanine, aspartate and glutamate metabolism: 4, 5
- Inositol phosphate metabolism: 4, 3
- Carbon fixation in photosynthetic organisms: 4, 11
- Alanine, aspartate and glutamate metabolism /// Purine metabolism: 3, 4
- Sulfur metabolism: 3, 4
- Biotin metabolism: 3, 4
- Drug metabolism - cytochrome P450: 3, 1
- Glycine, serine and threonine metabolism /// Lysine biosynthesis: 3, 3
- Selenoamino acid metabolism: 3, 6
- Alanine, aspartate and glutamate metabolism /// Nitrogen metabolism: 3, 5
- Canavanine biosynthesis: 3, 5
- Cysteine and methionine metabolism /// Sulfur metabolism: 3, 7
- H2 Synthesis: 3, 4
- Glyoxylate and dicarboxylate metabolism /// One carbon pool by folate: 3, 2
- Polyketide sugar unit biosynthesis /// Streptomycin biosynthesis: 3, 6
- D-Glutamine and D-glutamate metabolism /// Peptidoglycan biosynthesis: 3, 4
- Amino sugar and nucleotide sugar metabolism /// Fructose and mannose metabolism: 3, 5
- Phenylalanine metabolism: 3, 4
- Amino sugar and nucleotide sugar metabolism /// Peptidoglycan biosynthesis: 3, 4
- Streptomycin biosynthesis: 2, 4
- Tryptophan metabolism: 2, 2
- Tyrosine metabolism: 2, 2
- Benzoate degradation via hydroxylation: 2, 5
- Valine, Leucine, and Isoleucine Metabolism: 2, 2
- Purine metabolism /// Sulfur metabolism: 2, 2
- Phosphonate and phosphinate metabolism: 2, 2
- D-Alanine metabolism: 2, 11
- Glycolysis / Gluconeogenesis /// Pyruvate metabolism: 2, 5
- Lysine degradation: 2, 2
- Alanine, aspartate and glutamate metabolism /// Arginine and proline metabolism: 2, 2
- Pantothenate and CoA biosynthesis /// beta-Alanine metabolism: 2, 2
- Alanine, aspartate and glutamate metabolism /// Pyrimidine metabolism: 2, 4
- Limonene and pinene degradation: 2, 2
- Glycerophospholipid metabolism /// Glycine, serine and threonine metabolism: 2, 2
- Glycerolipid metabolism /// Glycerophospholipid metabolism: 2, 1
- Folate biosynthesis /// One carbon pool by folate: 2, 2
- Pantothenate and CoA biosynthesis /// Pyrimidine metabolism /// beta-Alanine metabolism: 2, 3
- RNA degradation: 2, 1
- Citrate cycle (TCA cycle) /// Oxidative phosphorylation: 2, 1
- Amino sugar and nucleotide sugar metabolism /// Galactose metabolism: 2, 4
- Arachidonic acid metabolism: 2, 2
- Valine, leucine and isoleucine biosynthesis /// Valine, leucine and isoleucine degradation: 2, 2
- Methane metabolism /// One carbon pool by folate: 2, 1
- Oxidative phosphorylation: 2, 4
- Porphyrin and chlorophyll metabolism /// Riboflavin metabolism: 2, 2
- Pentose phosphate pathway /// Purine metabolism: 2, 4
- Novobiocin biosynthesis /// Phenylalanine, tyrosine and tryptophan biosynthesis: 2, 3
- Carbon fixation in photosynthetic organisms /// Pentose phosphate pathway: 2, 10
- Lysine biosynthesis /// Peptidoglycan biosynthesis: 2, 3
- Sphingolipid metabolism: 1, 1
- Lysine biosynthesis /// Lysine degradation: 1, 1
- Arginine and proline metabolism /// beta-Alanine metabolism: 1, 1
- Benzoate degradation via CoA ligation /// Butanoate metabolism /// Fatty acid metabolism /// Lysine degradation /// Propanoate metabolism /// Pyruvate metabolism /// Synthesis and degradation of ketone bodies /// Tryptophan metabolism /// Valine, leucine and isoleucine degradation: 1, 2
- Propanoate metabolism /// Pyruvate metabolism: 1, 4
- Pantothenate and CoA biosynthesis /// C5-Branched dibasic acid metabolism: 1, 4
- Pantothenate and CoA biosynthesis ///  C5-Branched dibasic acid metabolism: 1, 4
- Citrate cycle (TCA cycle) /// Glyoxylate and dicarboxylate metabolism: 1, 1
- Propanoate metabolism /// Synthesis and degradation of ketone bodies: 1, 1
- Cysteine and methionine metabolism /// Arginine and proline metabolism: 1, 1
- D-Alanine metabolism /// Peptidoglycan biosynthesis: 1, 1
- Arginine and proline metabolism /// Atrazine degradation: 1, 2
- Styrene degradation: 1, 2
- beta-Alanine metabolism /// Propanoate metabolism: 1, 1
- Alanine, aspartate and glutamate metabolism /// Cyanoamino acid metabolism /// Nitrogen metabolism: 1, 1
- Glycine, serine and threonine metabolism /// Lysine biosynthesis /// Cysteine and methionine metabolism: 1, 2
- Primary bile acid biosynthesis: 1, 1
- Phenylpropanoid biosynthesis: 1, 3
- Benzoate degradation via CoA ligation: 1, 1
- Arginine and proline metabolism /// Nitrogen metabolism /// Purine metabolism: 1, 1
- Cysteine and methionine metabolism /// Glycine, serine and threonine metabolism /// Nitrogen metabolism: 1, 1
- Cysteine and methionine metabolism /// Glycine, serine and threonine metabolism: 1, 1
- Pentose and glucuronate interconversions /// Pentose phosphate pathway: 1, 2
- Pyrimidine metabolism /// beta-Alanine metabolism /// Pantothenate and CoA biosynthesis: 1, 1
- Benzoate degradation via CoA ligation /// Butanoate metabolism /// Fatty acid metabolism /// Lysine degradation /// Tryptophan metabolism: 1, 2
- Atrazine degradation: 1, 1
- Glyoxylate and dicarboxylate metabolism /// Methane metabolism: 1, 2
- Methane metabolism: 1, 1
- Glyoxylate and dicarboxylate metabolism /// Tryptophan metabolism: 1, 2
- Cysteine and methionine metabolism /// Glyoxylate and dicarboxylate metabolism: 1, 1
- Butirosin and neomycin biosynthesis /// Porphyrin and chlorophyll metabolism: 1, 14
- Galactose metabolism /// Amino sugar and nucleotide sugar metabolism /// Pentose and glucuronate interconversions /// Starch and sucrose metabolism: 1, 2
- One carbon pool by folate /// Purine metabolism: 1, 1
- Purine and Pyrimidine Biosynthesis: 1, 1
- Cofactor and Prosthetic Group Biosynthesis: 1, 1
- Amino sugar and nucleotide sugar metabolism /// Alanine, aspartate and glutamate metabolism: 1, 3
- Cyanoamino acid metabolism /// Glycine, serine and threonine metabolism /// Methane metabolism /// One carbon pool by folate: 1, 1
- Alanine, aspartate and glutamate metabolism /// Nitrogen metabolism /// Arginine and proline metabolism: 1, 2
- Glycerolipid metabolism /// Glycine, serine and threonine metabolism /// Glyoxylate and dicarboxylate metabolism: 1, 1
- Glutathione metabolism /// Pentose phosphate pathway: 1, 1
- Fatty acid metabolism /// Lysine degradation /// Tryptophan metabolism /// Butanoate metabolism: 1, 1
- Benzoate degradation via CoA ligation /// Butanoate metabolism: 1, 1
- Lysine biosynthesis /// Pyruvate metabolism: 1, 2
- Amino sugar and nucleotide sugar metabolism /// Fructose and mannose metabolism /// Starch and sucrose metabolism: 1, 3
- 1- and 2-Methylnaphthalene degradation: 1, 1
- Tyrosine metabolism /// Isoquinoline alkaloid biosynthesis: 1, 1
- Glycine, serine and threonine metabolism /// Glyoxylate and dicarboxylate metabolism: 1, 1
- Glutathione metabolism /// Reductive carboxylate cycle (CO2 fixation): 1, 1
- Streptomycin biosynthesis /// Inositol phosphate metabolism: 1, 2
- Pyruvate metabolism /// Valine, leucine and isoleucine biosynthesis: 1, 3
- Lysine degradation /// Tropane, piperidine and pyridine alkaloid biosynthesis: 1, 1
- Fructose and mannose metabolism /// Amino sugar and nucleotide sugar metabolism: 1, 1
- Carbon fixation in photosynthetic organisms /// Citrate cycle (TCA cycle) /// Pyruvate metabolism /// Reductive carboxylate cycle (CO2 fixation) /// Glyoxylate and dicarboxylate metabolism: 1, 1
- 3-Chloroacrylic acid degradation: 1, 1
- Citrate cycle (TCA cycle) /// Pyruvate metabolism: 1, 1
- Fructose and mannose metabolism /// Glycolysis / Gluconeogenesis /// Pentose phosphate pathway: 1, 2
- Butanoate metabolism /// Pyruvate metabolism: 1, 5
- Glycolysis / Gluconeogenesis /// Pentose phosphate pathway /// Starch and sucrose metabolism /// Amino sugar and nucleotide sugar metabolism: 1, 1
- Carbon fixation in photosynthetic organisms /// Glycolysis / Gluconeogenesis: 1, 1
- Amino sugar and nucleotide sugar metabolism /// Galactose metabolism /// Glycolysis / Gluconeogenesis /// Starch and sucrose metabolism: 1, 1
- Phenylalanine metabolism /// Phenylalanine, tyrosine and tryptophan biosynthesis: 1, 4
- Butanoate metabolism /// Citrate cycle (TCA cycle) /// Glycolysis / Gluconeogenesis /// Pyruvate metabolism /// Reductive carboxylate cycle (CO2 fixation): 1, 3
- Carbon fixation in photosynthetic organisms /// Citrate cycle (TCA cycle) /// Glycolysis / Gluconeogenesis /// Pyruvate metabolism: 1, 1
- Carbon fixation in photosynthetic organisms /// Pyruvate metabolism: 1, 1
- Pyruvate metabolism /// Reductive carboxylate cycle (CO2 fixation): 1, 4
- Propanoate metabolism /// beta-Alanine metabolism: 1, 2
- Propanoate metabolism /// Pyruvate metabolism /// Taurine and hypotaurine metabolism: 1, 2
- Carbon fixation in photosynthetic organisms /// Glycolysis / Gluconeogenesis /// Purine metabolism /// Pyruvate metabolism: 1, 3
- Carbon fixation in photosynthetic organisms /// Pentose and glucuronate interconversions /// Pentose phosphate pathway: 1, 4
- Arginine and proline metabolism /// Cysteine and methionine metabolism /// Glutathione metabolism /// Cysteine and methionine metabolism: 1, 1
- beta-Alanine metabolism: 1, 1
- Butanoate metabolism /// Valine, leucine and isoleucine biosynthesis: 1, 4
- Biosynthesis of vancomycin group antibiotics /// Polyketide sugar unit biosynthesis /// Streptomycin biosynthesis: 1, 2
- Glycine, serine and threonine metabolism /// Valine, leucine and isoleucine biosynthesis: 1, 1
- One carbon pool by folate /// Pyrimidine metabolism: 1, 1
- Fructose and mannose metabolism /// Glycolysis / Gluconeogenesis /// Inositol phosphate metabolism: 1, 1
- Lipopolysaccharide biosynthesis: 1, 1
- Ascorbate and aldarate metabolism /// Pentose and glucuronate interconversions /// Starch and sucrose metabolism: 1, 3
- Galactose metabolism /// Amino sugar and nucleotide sugar metabolism: 1, 1
- Pantothenate and CoA biosynthesis /// Valine, leucine and isoleucine biosynthesis /// Valine, leucine and isoleucine degradation: 1, 2
- Reactions with no subsystem: 1, 0

Biomass reaction DNA synthesis for biomass: 4.394 ATP + 1.12 dATP + 0.516 dCTP + 0.516 dGTP + 1.12 dTTP + 4.394 H2O => 4.394 ADP + N/A + 4.394 Phosphate + 3.242 Diphosphate

Biomass reaction peptidoglycan synthesis for biomass: 1.108 meso-2,6-Diaminoheptanedioate + 1.108 L-Alanine + 1.108 D-Alanyl-D-alanine + 4.432 ATP + 1.108 L-Glutamate + 4.432 H2O + 1.066 UDP-N-acetyl-D-glucosamine + 1.066 UDP-N-acetylmuramate => 4.432 ADP + 1.108 D-Alanine + N/A + 4.432 Phosphate + 1.108 UDP + 1.108 UMP